Path2Models BMID000000142330: Dioxin degradation
Organism: Bacillus thuringiensis MC28
2 reactions and 2 genes.
The model assigns no subsystems; reactions are grouped by the KEGG pathway of their KEGG reaction, so a group may be only a fragment of its pathway. Arrows are two-way because the pipeline did not curate directions.

reaction | equation | compartment | EC | gene rule | PMID
MNXR353_i: acetaldehyde:NAD+ oxidoreductase (CoA-acetylating) | H(+) + NADH(2-) + acetyl-CoA(4-) ⇌ CoA + acetaldehyde + NAD(+) | intracellular | 1.2.1.10 | MC28_3662 | -
MNXR59574_i: R03966 | (3E)-2-oxohex-3-enedioate ⇌ (3E)-2-oxohex-3-enedioate | intracellular | 5.3.2.-, 5.3.2.6 | MC28_4611 | -